stearate biosynthesis II (bacteria and plants) in an organism or community that the file does not name
Subsystem of filtered-Reactions.tbl (DriesClose/Validation-PaRMMoSaHN), a genome-scale metabolic model of an organism or community that the file does not name. It holds 32 reactions and 4 genes.

reaction | equation | compartment | EC | gene rule | PMID
Butyryl-[acyl-carrier protein]:malonyl-CoA C-acyltransferase(decarboxylating, oxoacyl- and enoyl-reducing) | H+ + NADH + But-2-enoyl-[acyl-carrier protein] -> NAD + Butyryl-ACP | cytosol | 1.3.1.9 | NOEMGP_14425 or NOEMGP_14430 | -
butyryl-[acyl-carrier protein]:malonyl-[acyl-carrier-protein] C-acyltransferase (decarboxylating) | H+ + Butyryl-ACP + Malonyl-acyl-carrierprotein- -> CO2 + 3-Oxohexanoyl-[acp] + ACP | cytosol | 2.3.1.179, 2.3.1.41 | NOEMGP_14415 or NOEMGP_14430 or NOEMGP_14440 | -
Tetradecanoyl-[acyl-carrier protein]:malonyl-CoA C-acyltransferase(decarboxylating, oxoacyl- and enoyl-reducing) | H+ + NADH + (2E)-Tetradecenoyl-[acp] -> NAD + Myristoyl-ACP | cytosol | 1.3.1.9 | NOEMGP_14425 or NOEMGP_14430 | -
Tetradecanoyl-[acyl-carrier protein]:malonyl-[acyl-carrier-protein] C-acyltransferase (decarboxylating) | H+ + Myristoyl-ACP + Malonyl-acyl-carrierprotein- -> CO2 + 3-oxohexadecanoyl-acp + ACP | cytosol | 2.3.1.179, 2.3.1.41 | NOEMGP_14415 or NOEMGP_14430 or NOEMGP_14440 | -
Dodecanoyl-[acyl-carrier protein]:malonyl-CoA C-acyltransferase(decarboxylating, oxoacyl- and enoyl-reducing) | H+ + NADH + (2E)-Dodecenoyl-[acp] -> NAD + Dodecanoyl-ACP | cytosol | 1.3.1.9 | NOEMGP_14425 or NOEMGP_14430 | -
dodecanoyl-[acyl-carrier-protein]:malonyl-[acyl-carrier-protein] C-acyltransferase (decarboxylating) | H+ + Dodecanoyl-ACP + Malonyl-acyl-carrierprotein- -> CO2 + 3-oxotetradecanoyl-acp + ACP | cytosol | 2.3.1.179, 2.3.1.41 | NOEMGP_14415 or NOEMGP_14430 or NOEMGP_14440 | -
Octanoyl-[acyl-carrier protein]:malonyl-CoA C-acyltransferase(decarboxylating, oxoacyl- and enoyl-reducing) | H+ + NADH + (2E)-Octenoyl-[acp] -> NAD + Octanoyl-ACP | cytosol | 1.3.1.9 | NOEMGP_14425 or NOEMGP_14430 | -
Octanoyl-[acyl-carrier protein]:malonyl-[acyl-carrier-protein] C-acyltransferase (decarboxylating) | H+ + Octanoyl-ACP + Malonyl-acyl-carrierprotein- -> CO2 + 3-oxodecanoyl-acp + ACP | cytosol | 2.3.1.179, 2.3.1.41 | NOEMGP_14415 or NOEMGP_14430 or NOEMGP_14440 | -
Hexanoyl-[acyl-carrier protein]:malonyl-CoA C-acyltransferase(decarboxylating, oxoacyl- and enoyl-reducing) | H+ + NADH + (2E)-Hexenoyl-[acp] -> NAD + Hexanoyl-ACP | cytosol | 1.3.1.9 | NOEMGP_14425 or NOEMGP_14430 | -
hexanoyl-[acyl-carrier protein]:malonyl-[acyl-carrier-protein] C-acyltransferase (decarboxylating) | H+ + Hexanoyl-ACP + Malonyl-acyl-carrierprotein- -> CO2 + 3-oxooctanoyl-acp + ACP | cytosol | 2.3.1.179, 2.3.1.41 | NOEMGP_14415 or NOEMGP_14430 or NOEMGP_14440 | -
Decanoyl-[acyl-carrier protein]:malonyl-CoA C-acyltransferase(decarboxylating, oxoacyl- and enoyl-reducing) | H+ + NADH + (2E)-Decenoyl-[acp] -> NAD + Decanoyl-ACP | cytosol | 1.3.1.9 | NOEMGP_14425 or NOEMGP_14430 | -
Decanoyl-[acyl-carrier protein]:malonyl-[acyl-carrier-protein] C-acyltransferase (decarboxylating) | H+ + Decanoyl-ACP + Malonyl-acyl-carrierprotein- -> CO2 + 3-oxododecanoyl-acp + ACP | cytosol | 2.3.1.179, 2.3.1.41 | NOEMGP_14415 or NOEMGP_14430 or NOEMGP_14440 | -
Hexadecanoyl-[acyl-carrier protein]:malonyl-CoA C-acyltransferase(decarboxylating, oxoacyl- and enoyl-reducing) | H+ + NADH + (2E)-Hexadecenoyl-[acp] -> NAD + hexadecanoyl-acp | cytosol | 1.3.1.9 | NOEMGP_14425 or NOEMGP_14430 | -
acyl-[acyl-carrier-protein]:NAD+ oxidoreductase | H+ + NADH + trans-2,3-Dehydroacyl-[acyl-carrier protein] -> NAD + Acyl-[acyl-carrier protein] | cytosol | 1.3.1.9 | NOEMGP_14425 | -
rxn07579 | H+ + NADH + (2E)-Octadecenoyl-[acp] -> NAD + Stearoyl-[acyl-carrier protein] | cytosol | 1.3.1.9 | NOEMGP_14425 | -
3-oxoacyl-[acyl-carrier-protein] synthase (n-C12:1) | H+ + Malonyl-acyl-carrierprotein- + cis-dec-3-enoyl-[acyl-carrier protein] -> CO2 + ACP + 3-oxo-cis-dodec-5-enoyl-[acyl-carrier protein] | cytosol | 2.3.1.179, 2.3.1.41 | NOEMGP_14440 | -
enoyl-[acyl-carrier-protein] reductase (NADH) (n-C12:1) | H+ + NADH + trans-3-cis-5-dodecenoyl-[acyl-carrier protein] <-> NAD + cis-dodec-5-enoyl-[acyl-carrier protein] | cytosol | 1.3.1.9 | NOEMGP_14425 | -
3-oxoacyl-[acyl-carrier-protein] synthase (n-C14:1) | H+ + Malonyl-acyl-carrierprotein- + cis-dodec-5-enoyl-[acyl-carrier protein] -> CO2 + ACP + 3-oxo-cis-myristol-7-eoyl-[acyl-carrier protein] | cytosol | 2.3.1.179, 2.3.1.41 | NOEMGP_14440 | -
enoyl-[acyl-carrier-protein] reductase (NADH) (n-C14:1) | H+ + NADH + trans-3-cis-7-myristoleoyl-[acyl-carrier protein] <-> NAD + Tetradecenoyl-ACP | cytosol | 1.3.1.9 | NOEMGP_14425 | -
3-oxoacyl-[acyl-carrier-protein] synthase (n-C16:1) | H+ + Malonyl-acyl-carrierprotein- + Tetradecenoyl-ACP -> CO2 + ACP + 3-oxo-cis-palm-9-eoyl-[acyl-carrier protein] | cytosol | 2.3.1.179, 2.3.1.41 | NOEMGP_14440 | -
trans hexadecenoyl-[acp] reductase | H+ + NADH + (2E)-Hexadecenoyl-[acp] -> NAD + Palmitoyl-ACP | cytosol | 1.3.1.9 | NOEMGP_14425 | -
3-oxoacyl-[acyl-carrier-protein] synthase (n-C18:0) | H+ + Malonyl-acyl-carrierprotein- + Palmitoyl-ACP -> CO2 + ACP + 3-Oxooctadecanoyl-[acyl-carrier protein] | cytosol | 2.3.1.179, 2.3.1.41 | NOEMGP_14440 | -
enoyl-[acyl-carrier-protein] reductase (NADH) (n-C16:1) | H+ + NADH + trans-3-cis-9-palmitoleoyl-[acyl-carrier protein] <-> NAD + Hexadecenoyl-ACP | cytosol | 1.3.1.9 | NOEMGP_14425 | -
3-oxoacyl-[acyl-carrier-protein] synthase (n-C18:1) | H+ + Malonyl-acyl-carrierprotein- + Hexadecenoyl-ACP -> CO2 + ACP + 3-oxo-cis-vacc-11-enoyl-[acyl-carrier protein] | cytosol | 2.3.1.179, 2.3.1.41 | NOEMGP_14440 | -
enoyl-[acyl-carrier-protein] reductase (NADH) (n-C18:1) | H+ + NADH + trans-3-cis-11-vacceoyl-[acyl-carrier protein] <-> NAD + Octadecenoyl-ACP | cytosol | 1.3.1.9 | NOEMGP_14425 | -
b-ketoacyl synthetase (Iso-C14:0) | 12 H+ + 8 NADPH + 4 Malonyl-acyl-carrierprotein- + Iso-C6:0 ACP -> 4 CO2 + 4 H2O + 8 NADP + 4 ACP + Iso-C14:0 ACP | cytosol | 2.3.1.179, 2.3.1.41 | NOEMGP_14440 | -
b-ketoacyl synthetase (Iso-C15:0) | 12 H+ + 8 NADPH + 4 Malonyl-acyl-carrierprotein- + Iso-C7:0 ACP -> 4 CO2 + 4 H2O + 8 NADP + 4 ACP + iso-C15:0 ACP | cytosol | 2.3.1.179, 2.3.1.41 | NOEMGP_14440 | -
b-ketoacyl synthetase (C15:0) | 15 H+ + 10 NADPH + 5 Malonyl-acyl-carrierprotein- + Fatty Acid (n-C5:0 ACP) -> 5 CO2 + 5 H2O + 10 NADP + 5 ACP + pentadecanoyl-ACP (n-C15:0ACP) | cytosol | 2.3.1.179, 2.3.1.41 | NOEMGP_14440 | -
b-ketoacyl synthetase (Iso-C16:0) | 15 H+ + 10 NADPH + 5 Malonyl-acyl-carrierprotein- + Iso-C6:0 ACP -> 5 CO2 + 5 H2O + 10 NADP + 5 ACP + Iso-C16:0 ACP | cytosol | 2.3.1.179, 2.3.1.41 | NOEMGP_14440 | -
b-ketoacyl synthetase (C17:0) | 18 H+ + 12 NADPH + 6 Malonyl-acyl-carrierprotein- + Fatty Acid (n-C5:0 ACP) -> 6 CO2 + 6 H2O + 12 NADP + 6 ACP + heptadecanoyl-ACP (n-C17:0ACP) | cytosol | 2.3.1.179, 2.3.1.41 | NOEMGP_14440 | -
MALONYL-ACPDECARBOX-RXN | H+ + Malonyl-acyl-carrierprotein- -> CO2 + Acetyl-ACP | cytosol | 2.3.1.179, 2.3.1.41 | NOEMGP_14440 | -
Acyl-[acyl-carrier-protein]:malonyl-[acyl-carrier-protein] C-acyltransferase (decarboxylating) | H+ + Malonyl-acyl-carrierprotein- + Acetyl-ACP -> CO2 + Acetoacetyl-ACP + ACP | cytosol | 2.3.1.179, 2.3.1.41 | NOEMGP_14415 or NOEMGP_14430 or NOEMGP_14440 | -

Genes: NOEMGP_14425, NOEMGP_14430, NOEMGP_14415, NOEMGP_14440